SRR9274663.asm1 (Gibbons-Lab/2021_microbiome_course_data): Amino Acid Metabolism
Organism: an organism or community that the file does not name
51 reactions and 23 genes.
The model file names no subsystems; reactions are grouped by the subsystem or pathway that their identifiers have in BiGG, VMH, KEGG or MetaCyc, so a group may be only a fragment of its pathway.

1. 2-Acetolactate methylmutase
   (S)-2-Acetolactate => 2-Oxo-3-hydroxyisovalerate  (cytosol)
   Genes: k141_33_266

2. (R)-2,3-Dihydroxy-3-methylbutanoate:NADP+ oxidoreductase
   (R)-2,3-Dihydroxy-3-methylbutanoate + NADP+ <=> 2-Oxo-3-hydroxyisovalerate + H+ + NADPH  (cytosol)
   Genes: k141_33_266

3. Acetolactate synthase, EC 2.2.1.6
   (S)-2-Acetolactate + Thiamine diphosphate <=> Hydroxy ethyl Thiamin diphosphate + Pyruvate  (cytosol)
   Genes: k141_33_269

4. O3-Acetyl-L-serine acetate-lyase (adding hydrogen sulfide)
   O-Acetyl-L-serine + Reduced thioredoxin + Thiosulfate => Acetate + L-Cysteine + Sulfite + Oxidized thioredoxin + H+  (cytosol)
   Genes: k141_29_51

5. Aspartate transaminase
   2-Oxoglutarate + L-Cysteine => L-Glutamate + Mercaptopyruvate  (cytosol)
   Genes: k141_65_12

6. Aminopeptidase
   Ala L glu L + H2O <=> L-Alanine + L-Glutamate  (cytosol)
   Genes: k141_33_123

7. L-alanine dehydrogenase, EC 1.4.1.1
   L-Alanine + H2O + NAD+ => H+ + NADH + Ammonium + Pyruvate  (cytosol)
   Genes: k141_130_16

8. Aminopeptidase
   Ala-Gln + H2O <=> L-Alanine + L-Glutamine  (cytosol)
   Genes: k141_33_123

9. Aminopeptidase
   Ala L asp L + H2O <=> L-Alanine + L-Aspartate  (cytosol)
   Genes: k141_33_123

10. Aminopeptidase
   H2O + H+ + Met L ala L C8H16N2O3S <=> L-Alanine + L-Methionine  (cytosol)
   Genes: k141_33_123

11. Aminopeptidase
   Ala-L-Thr-L + H2O <=> L-Alanine + L-Threonine  (cytosol)
   Genes: k141_33_123

12. Aminopeptidase
   L-alanylglycine + H2O <=> L-Alanine + Glycine  (cytosol)
   Genes: k141_33_123

13. Aminopeptidase
   Ala-Leu + H2O <=> L-Alanine + L-Leucine  (cytosol)
   Genes: k141_33_123

14. Aminopeptidase
   Ala-His + H2O <=> L-Alanine + L-Histidine  (cytosol)
   Genes: k141_33_123

15. Gly-Leu aminopeptidase
   Gly-Leu + H2O <=> Glycine + L-Leucine + H+  (cytosol)
   Genes: k141_33_123

16. Aminopeptidase
   Gly asn L + H2O <=> L-Asparagine + Glycine  (cytosol)
   Genes: k141_33_123

17. Aminopeptidase
   Gly asp L + H2O <=> L-Aspartate + Glycine  (cytosol)
   Genes: k141_33_123

18. Argininosuccinate synthase, reversible
   L-Aspartate + ATP + L-Citrulline => AMP + N(omega)-(L-Arginino)succinate + Diphosphate + H+  (cytosol)
   Genes: k141_42_46

19. L-Aspartate 2-oxoglutarate aminotransferase
   L-Arogenate + Oxaloacetate <=> L-Aspartate + Prephenate + H+  (cytosol)
   Genes: k141_56_68

20. Aminopeptidase
   Gly-Gln + H2O <=> L-Glutamine + Glycine  (cytosol)
   Genes: k141_33_123

21. Carbamoyl-phosphate synthase (glutamine-hydrolysing)
   2 ATP + L-Glutamine + H2O + Bicarbonate => 2 ADP + Carbamoyl phosphate + L-Glutamate + 2 H+ + Phosphate  (cytosol)
   Genes: k141_23_77 and k141_23_78

22. Aminopeptidase
   Gly glu L + H2O <=> L-Glutamate + Glycine  (cytosol)
   Genes: k141_33_123

23. Aminopeptidase
   Gly-Met + H2O <=> Glycine + L-Methionine  (cytosol)
   Genes: k141_33_123

24. Gly-Cys aminopeptidase
   Gly-Cys + H2O <=> L-Cysteine + Glycine + H+  (cytosol)
   Genes: k141_33_123

25. Gly-Phe aminopeptidase
   Gly-Phe + H2O <=> Glycine + L-Phenylalanine + H+  (cytosol)
   Genes: k141_33_123

26. Gly-Try aminopeptidase
   Gly-Tyr + H2O <=> Glycine + L-Tyrosine + H+  (cytosol)
   Genes: k141_33_123

27. Aminopeptidase
   Gly pro L C7H12N2O3 + H2O => Glycine + H+ + L-Proline  (cytosol)
   Genes: k141_33_123

28. Aminopeptidase
   H2O + Lysine-glutamine-glycine tripeptide => L-Glutamate + Glycine + L-Lysine  (cytosol)
   Genes: k141_33_123

29. Aminopeptidase
   Glycine-glycine-glutamine tripeptide + H2O => L-Glutamine + 2 Glycine  (cytosol)
   Genes: k141_33_123

30. Aminopeptidase
   H2O + Serine-glutamine-glycine tripeptide => L-Glutamate + Glycine + L-Serine  (cytosol)
   Genes: k141_33_123

31. Aspartate-semialdehyde dehydrogenase
   4-Phospho-L-aspartate + NADPH + H+ <=> L-Aspartate 4-semialdehyde + NADP+ + Phosphate  (cytosol)
   Genes: k141_42_104

32. Carboxyspermidine dehydrogenase, EC 1.5.1.43
   L-Aspartate 4-semialdehyde + H+ + NADPH + Putrescine => Carboxyspermidine + H2O + NADP+  (cytosol)
   Genes: k141_132_9

33. Carboxynorspermidine decarboxylase, EC 4.1.1.96
   Carboxyspermidine + H+ => CO2 + Spermidine  (cytosol)
   Genes: k141_41_194

34. Cystathionine gamma-lyase
   O-Acetyl-L-serine + L-Homocysteine => Acetate + L-Cystathionine + H+  (cytosol)
   Genes: k141_0_9

35. 3-deoxy-D-arabino-heptulosonate 7-phosphate synthetase
   D-Erythrose 4-phosphate + H2O + Phosphoenolpyruvate => 2-Dehydro-3-deoxy-D-arabino-heptonate 7-phosphate + Phosphate  (cytosol)
   Genes: k141_5_59

36. Homocitrate synthase
   Acetyl-CoA + 2-Oxoglutarate + H2O + 2 H+ => CoA + 2 Hydroxybutane 1 2 4 tricarboxylate C7H7O7  (cytosol)
   Genes: k141_71_83

37. 3-isopropylmalate dehydrogenase
   3-Carboxy-2-hydroxy-4-methylpentanoate + NAD+ => (2S)-2-isopropyl-3-oxosuccinate + H+ + NADH  (cytosol)
   Genes: k141_71_78

38. (2S)-2-isopropyl-3-oxosuccinate decarboxylation (spontaneous)
   (2S)-2-isopropyl-3-oxosuccinate + H+ => 4-Methyl-2-oxopentanoate + CO2  (cytosol)

39. LL-diaminopimelate aminotransferase, EC 2.6.1.83
   LL-2,6-Diaminoheptanedioate + 2-Oxoglutarate => L-Glutamate + H2O + H+ + 2,3,4,5-Tetrahydrodipicolinate  (cytosol)
   Genes: k141_23_107

40. L-Histidinol NAD oxidoreductase
   L-Histidinol + NAD+ => H+ + L-Histidinal + NADH  (cytosol)
   Genes: k141_34_22

41. L-Histidinal NAD oxidoreductase
   H2O + L-Histidinal + NAD+ => 2 H+ + L-Histidine + NADH  (cytosol)
   Genes: k141_34_22

42. Phosphoribosyl-ATP pyrophosphatase
   H2O + 1-(5-Phosphoribosyl)-ATP => Diphosphate + 1-(5-Phosphoribosyl)-AMP + H+  (cytosol)
   Genes: k141_88_37

43. 2 oxobutanoyl coa phosphotransacetylation
   2-Methylbutanoyl-CoA + Phosphate => 2 methylbutanoyl p + CoA  (cytosol)
   Genes: k141_42_86

44. 2 methylbutanoyl p acyl kinase
   2 methylbutanoyl p + ADP => 2 methyl butanoic acid + ATP  (cytosol)
   Genes: k141_42_85

45. 2 methylbutanoic acid transport H symport
   2 methyl butanoic acid [cytosol] + H+ [cytosol] <=> 2 methyl butanoic acid [extracellular space] + H+ [extracellular space]

46. Isovaleryl coa phosphotransacetylation
   Isovaleryl-CoA + Phosphate => CoA + Isovaleryl phosphate  (cytosol)
   Genes: k141_42_86

47. Isovaleryl p acyl kinase
   ADP + Isovaleryl phosphate => 3 methylbutanoic acid + ATP  (cytosol)
   Genes: k141_42_85

48. Isobutyryl phosphotransacetylase
   Isobutyryl-CoA + Phosphate => CoA + Isobutyryl phosphate  (cytosol)
   Genes: k141_42_86

49. Isobutyryl p acyl kinase
   ADP + Isobutyryl phosphate => 2 methylpropanoic acid + ATP  (cytosol)
   Genes: k141_42_85

50. 2 methylpropanoic acid transport H symport
   2 methylpropanoic acid [cytosol] + H+ [cytosol] <=> 2 methylpropanoic acid [extracellular space] + H+ [extracellular space]

51. Shikimate kinase
   ATP + Shikimate => ADP + Shikimate 5-phosphate + H+  (cytosol)
   Genes: k141_70_85

Genes: k141_33_266, k141_42_85, k141_33_269, k141_29_51, k141_130_16, k141_33_123, k141_42_46, k141_42_104, k141_65_12, k141_23_77, k141_23_78, k141_41_194, k141_132_9, k141_0_9, k141_5_59, k141_71_83, k141_71_78, k141_56_68, k141_23_107, k141_34_22, k141_88_37, k141_42_86, k141_70_85